allOutput (diCenzo-GC/S_meliloti_pSymA_swapping): Starch and sucrose metabolism
Organism: an organism or community that the file does not name
10 reactions and 8 genes.
The model file names no subsystems; reactions are grouped by the subsystem or pathway that their identifiers have in BiGG, VMH, KEGG or MetaCyc, so a group may be only a fragment of its pathway.

reaction | equation | compartment | EC | gene rule | PMID
rxn00020c_c0: cellobiose glucohydrolase | H2O + CELB ⇌ 2 beta-D-Glucose | cytosol | 3.2.1.21 | Annotated_BL225C.CDS.9853 | -
rxn00020g_c0: gentiobiose glucohydrolase | H2O + Gentiobiose ⇌ 2 beta-D-Glucose | cytosol | 3.2.1.21 | Annotated_BL225C.CDS.9853 | -
rxn00020s_c0: salicin glucohydrolase | H2O + Salicin ⇌ beta-D-Glucose + SALC | cytosol | 3.2.1.21 | Annotated_BL225C.CDS.9853 | -
rxn00022m_c0: alpha D Glucoside glucohydrolase maltose | H2O + Maltose → 2 D-Glucose | cytosol | 3.2.1.20 | Annotated_BL225C.CDS.9364 or Annotated_BL225C.CDS.7450 | -
rxn00022s_c0: alpha D Glucoside glucohydrolase sucrose | H2O + Sucrose → D-Glucose + D-Fructose | cytosol | 3.2.1.20 | Annotated_BL225C.CDS.9364 or Annotated_BL225C.CDS.7450 | -
rxn01007: UDP-D-glucuronate carboxy-lyase | H+ + UDPglucuronate ⇌ CO2 + UDP-xylose | cytosol | 4.1.1.35 | Annotated_BL225C.CDS.12933 | -
rxn02004: Trehalose-6-phosphate phosphohydrolase | H2O + Trehalose 6-phosphate → H+ + Phosphate + TRHL | cytosol | 3.1.3.12 | unknown gene | -
rxn01134_c0: Maltose alpha-D-glucosylmutase | Maltose ⇌ TRHL | cytosol | 5.4.99.16 | Annotated_BL225C.CDS.13274 | -
rxn00695_c0: ATP:alpha-D-glucose-1-phosphate adenyltransferase | ATP + Glucose-1-phosphate ⇌ PPi + ADPglucose | cytosol | 2.7.7.27 | Annotated_BL225C.CDS.9807 | -
rxn00702_c0: CTP:D-glucose-1-phosphate cytidylyltransferase | Glucose-1-phosphate + CTP ⇌ PPi + CDP-glucose | cytosol | 2.7.7.33 | Annotated_BL225C.CDS.13688 or Annotated_BL225C.CDS.12741 | -

Genes: Annotated_BL225C.CDS.9853, Annotated_BL225C.CDS.9364, Annotated_BL225C.CDS.7450, Annotated_BL225C.CDS.12933, Annotated_BL225C.CDS.9807, Annotated_BL225C.CDS.13688, Annotated_BL225C.CDS.12741, Annotated_BL225C.CDS.13274